AGORA2 Lactococcus garvieae UNIUD074: Transport, extracellular
Organism: Lactococcus garvieae UNIUD074
138 reactions and 122 genes.
Reactions are grouped by the subsystem they have in other AGORA2 strains.

1. 3-Hydroxyphenylacetate transport in via proton symport reversible
   3-Hydroxyphenylacetate [extracellular] + H+ [extracellular] <=> 3-Hydroxyphenylacetate [cytoplasm] + H+ [cytoplasm]

2. (3,4-dihydroxyphenyl)acetate transport in via proton symport reversible
   (3,4-dihydroxyphenyl)acetate [extracellular] + H+ [extracellular] <=> (3,4-dihydroxyphenyl)acetate [cytoplasm] + H+ [cytoplasm]

3. Acetaldehyde Reversible Transport
   Acetaldehyde [extracellular] <=> Acetaldehyde [cytoplasm]

4. N-acetylglucosamine transport via proton symport irreversible
   N-acetyl-D-glucosamine [extracellular] + H+ [extracellular] => N-acetyl-D-glucosamine [cytoplasm] + H+ [cytoplasm]

5. N-Acetyl-D-glucosamine transport via PEP:Pyr PTS, EC 2.7.1.69
   N-acetyl-D-glucosamine [extracellular] + Phosphoenolpyruvate [cytoplasm] => N-acetyl-D-glucosamine 6-phosphate(2-) [cytoplasm] + Pyruvate [cytoplasm]
   Genes: GEQ_RS0110040 and GEQ_RS0105510 and unknown gene and GEQ_RS0105510

6. acetate transporter
   Acetate [extracellular] <=> Acetate [cytoplasm]

7. Adenosylcobalamin transport via ABC system
   Adenosylcobalamin [extracellular] + ATP [cytoplasm] + H2O [cytoplasm] => Adenosylcobalamin [cytoplasm] + ADP [cytoplasm] + H+ [cytoplasm] + phosphate [cytoplasm]
   Genes: 1017266.3.443_55.peg or 1017266.3.444_56.peg or 1017266.3.445_54.peg

8. L-alanyl-L-aspartate transport via ABC system
   L-alanyl-L-aspartate [extracellular] + ATP [cytoplasm] + H2O [cytoplasm] => ADP [cytoplasm] + L-alanyl-L-aspartate [cytoplasm] + H+ [cytoplasm] + phosphate [cytoplasm]
   Genes: GEQ_RS0109275 or GEQ_RS0109285 or GEQ_RS0109280 or GEQ_RS0109295

9. L-alanyl-L-glutamine transport via ABC system
   L-alanyl-L-glutamine [extracellular] + ATP [cytoplasm] + H2O [cytoplasm] => ADP [cytoplasm] + L-alanyl-L-glutamine [cytoplasm] + H+ [cytoplasm] + phosphate [cytoplasm]
   Genes: GEQ_RS0109275 or GEQ_RS0109285 or GEQ_RS0109280 or GEQ_RS0109295

10. L-alanyl-L-glutamate transport via ABC system
   L-alanyl-L-glutamate [extracellular] + ATP [cytoplasm] + H2O [cytoplasm] => ADP [cytoplasm] + L-alanyl-L-glutamate [cytoplasm] + H+ [cytoplasm] + phosphate [cytoplasm]
   Genes: GEQ_RS0109275 or GEQ_RS0109285 or GEQ_RS0109280 or GEQ_RS0109295

11. L-alanylglycine transport via ABC system
   L-alanylglycine [extracellular] + ATP [cytoplasm] + H2O [cytoplasm] => ADP [cytoplasm] + L-alanylglycine [cytoplasm] + H+ [cytoplasm] + phosphate [cytoplasm]
   Genes: GEQ_RS0109275 or GEQ_RS0109285 or GEQ_RS0109280 or GEQ_RS0109295

12. L-alanyl-L-histidine transport via ABC system
   L-alanyl-L-histidine [extracellular] + ATP [cytoplasm] + H2O [cytoplasm] => ADP [cytoplasm] + L-alanyl-L-histidine [cytoplasm] + H+ [cytoplasm] + phosphate [cytoplasm]
   Genes: GEQ_RS0109275 or GEQ_RS0109285 or GEQ_RS0109280 or GEQ_RS0109295

13. L-alanyl-L-leucine transport via ABC system
   L-alanyl-L-leucine [extracellular] + ATP [cytoplasm] + H2O [cytoplasm] => ADP [cytoplasm] + L-alanyl-L-leucine [cytoplasm] + H+ [cytoplasm] + phosphate [cytoplasm]
   Genes: GEQ_RS0109275 or GEQ_RS0109285 or GEQ_RS0109280 or GEQ_RS0109295

14. Transport of Alanine via Pat4
   L-alanine [extracellular] <=> L-alanine [cytoplasm]
   Genes: 1017266.3.304.peg or 1017266.3.804.peg

15. L-alanyl-L-threonine transport via ABC system
   L-alanyl-L-threonine [extracellular] + ATP [cytoplasm] + H2O [cytoplasm] => ADP [cytoplasm] + L-alanyl-L-threonine [cytoplasm] + H+ [cytoplasm] + phosphate [cytoplasm]
   Genes: GEQ_RS0109275 or GEQ_RS0109285 or GEQ_RS0109280 or GEQ_RS0109295

16. arbutin transport via PEP:Pyr PTS
   Arbutin [extracellular] + Phosphoenolpyruvate [cytoplasm] => Arbutin 6-phosphate [cytoplasm] + Pyruvate [cytoplasm]
   Genes: GEQ_RS0102145 and unknown gene and GEQ_RS0102145 and GEQ_RS0110040 and GEQ_RS0102145

17. L-arabinose transport via ABC system, EC 3.6.3.17
   L-arabinose [extracellular] + ATP [cytoplasm] + H2O [cytoplasm] => ADP [cytoplasm] + L-arabinose [cytoplasm] + H+ [cytoplasm] + phosphate [cytoplasm]
   Genes: GEQ_RS0103290

18. L arginine transport in via proton symport
   L-arginine [extracellular] + H+ [extracellular] => L-arginine [cytoplasm] + H+ [cytoplasm]

19. Y+Lat2 Utilized Transport
   L-arginine [extracellular] + Ornithine [cytoplasm] <=> L-arginine [cytoplasm] + Ornithine [extracellular]
   Genes: 1017266.3.1211.peg or 1017266.3.1879.peg or 1017266.3.353.peg

20. arsenobetaine transport in via ABC system
   Arsenobetaine [extracellular] + ATP [cytoplasm] + H2O [cytoplasm] => ADP [cytoplasm] + Arsenobetaine [cytoplasm] + H+ [cytoplasm] + phosphate [cytoplasm]
   Genes: GEQ_RS0105400 and GEQ_RS0105405 and GEQ_RS0105400

21. Biotin transport via ABC system
   ATP [cytoplasm] + Biotin [extracellular] + H2O [cytoplasm] => ADP [cytoplasm] + Biotin [cytoplasm] + H+ [cytoplasm] + phosphate [cytoplasm]
   Genes: 1017266.3.1265_16.peg

22. Calcium transport via proton antiport, irreversible
   calcium(2+) [extracellular] + H+ [cytoplasm] => calcium(2+) [cytoplasm] + H+ [extracellular]

23. Cob(1)alamin transport via ABC system, EC 3.6.3.33
   ATP [cytoplasm] + Cob(I)alamin [extracellular] + H2O [cytoplasm] => ADP [cytoplasm] + Cob(I)alamin [cytoplasm] + H+ [cytoplasm] + phosphate [cytoplasm]
   Genes: GEQ_RS0102380 and unknown gene and GEQ_RS0102375 and GEQ_RS0102370

24. Cob(II)alamin transport via ABC system
   ATP [cytoplasm] + Cob(II)alamin [extracellular] + H2O [cytoplasm] => ADP [cytoplasm] + Cob(II)alamin [cytoplasm] + H+ [cytoplasm] + phosphate [cytoplasm]
   Genes: GEQ_RS0102380 and GEQ_RS0102375 and GEQ_RS0102370

25. cadmium transport out via ABC system, EC 3.6.3.3, 3.6.3.46
   ATP [cytoplasm] + Cadmium [cytoplasm] + H2O [cytoplasm] => ADP [cytoplasm] + Cadmium [extracellular] + H+ [cytoplasm] + phosphate [cytoplasm]
   Genes: GEQ_RS0110105 or GEQ_RS0100055 or GEQ_RS0106805 or GEQ_RS0105505

26. cellobiose transport via PEPPyr PTS
   cellobiose [extracellular] + Phosphoenolpyruvate [cytoplasm] => 6-Phospho-beta-D-glucosyl-(1,4)-D-glucose [cytoplasm] + Pyruvate [cytoplasm]
   Genes: (GEQ_RS0108905 and (GEQ_RS0105170 or GEQ_RS0108925 or GEQ_RS0104900 or GEQ_RS0110920 or GEQ_RS0106790)) or GEQ_RS0104890 or GEQ_RS0108910 or GEQ_RS0108930

27. L-cysteinylglycine transport via ABC system
   ATP [cytoplasm] + L-cysteinylglycine [extracellular] + H2O [cytoplasm] => ADP [cytoplasm] + L-cysteinylglycine [cytoplasm] + H+ [cytoplasm] + phosphate [cytoplasm]
   Genes: GEQ_RS0109275 or GEQ_RS0109285 or GEQ_RS0109280 or GEQ_RS0109295

28. CO2 Transporter via Diffusion
   CO2 [extracellular] <=> CO2 [cytoplasm]

29. cobalt transport in/out via permease (no H+)
   Co2+ [cytoplasm] <=> Co2+ [extracellular]
   Genes: GEQ_RS0107770

30. Crotono-betaine ABC transport
   ATP [cytoplasm] + crotonobetaine [extracellular] + H2O [cytoplasm] => ADP [cytoplasm] + crotonobetaine [cytoplasm] + H+ [cytoplasm] + phosphate [cytoplasm]
   Genes: GEQ_RS0105400 and GEQ_RS0105405 and GEQ_RS0105400

31. L-cysteine transport via ABC system, EC 3.6.3.21
   ATP [cytoplasm] + L-cysteine [extracellular] + H2O [cytoplasm] => ADP [cytoplasm] + L-cysteine [cytoplasm] + H+ [cytoplasm] + phosphate [cytoplasm]
   Genes: 1017266.3.1700_19.peg or 1017266.3.174_19.peg or 1017266.3.175_20.peg or 1017266.3.963_19.peg

32. D-Alanine Transport via Proton Symport
   D-alanine [extracellular] + H+ [extracellular] <=> D-alanine [cytoplasm] + H+ [cytoplasm]
   Genes: GEQ_RS0104295 or (GEQ_RS0104295 and unknown gene)

33. M-diaminopimelic acid ABC transport
   meso-2,6-Diaminoheptanedioate [extracellular] + ATP [cytoplasm] + H2O [cytoplasm] => meso-2,6-Diaminoheptanedioate [cytoplasm] + ADP [cytoplasm] + H+ [cytoplasm] + phosphate [cytoplasm]

34. Gemcitabine (2,2-difluorodeoxycytidine) Purine nucleoside ABC transporter
   ATP [cytoplasm] + Gemcitabine [extracellular] + H2O [cytoplasm] => ADP [cytoplasm] + Gemcitabine [cytoplasm] + H+ [cytoplasm] + phosphate [cytoplasm]

35. 2,2-Difluorodeoxyuridine export
   2,2-Difluorodeoxyuridine [cytoplasm] => 2,2-Difluorodeoxyuridine [extracellular]

36. Deoxyribose transport via ABC system
   ATP [cytoplasm] + 2-deoxy-D-ribose [extracellular] + H2O [cytoplasm] => ADP [cytoplasm] + 2-deoxy-D-ribose [cytoplasm] + H+ [cytoplasm] + phosphate [cytoplasm]
   Genes: unknown genes and GEQ_RS0105260 and unknown gene

37. d_Serine transport via proton symport
   H+ [extracellular] + D-serine [extracellular] <=> H+ [cytoplasm] + D-serine [cytoplasm]
   Genes: GEQ_RS0104295

38. ethanol reversible transport via proton symport
   Ethanol [extracellular] + H+ [extracellular] <=> Ethanol [cytoplasm] + H+ [cytoplasm]

39. iron (II) transport via ABC system
   ATP [cytoplasm] + Fe2+ [extracellular] + H2O [cytoplasm] => ADP [cytoplasm] + Fe2+ [cytoplasm] + H+ [cytoplasm] + phosphate [cytoplasm]
   Genes: GEQ_RS0109870 or WP_003133671.1

40. iron (III) transport via ABC system, EC 3.6.3.30
   ATP [cytoplasm] + Fe3+ [extracellular] + H2O [cytoplasm] => ADP [cytoplasm] + Fe3+ [cytoplasm] + H+ [cytoplasm] + phosphate [cytoplasm]

41. Ferrichrome transport via ABC module
   ATP [cytoplasm] + Ferrichrome [extracellular] + H2O [cytoplasm] => ADP [cytoplasm] + Ferrichrome [cytoplasm] + H+ [cytoplasm] + phosphate [cytoplasm]
   Genes: GEQ_RS0111120 and unknown genes

42. formate transport via diffusion
   Formate [extracellular] <=> Formate [cytoplasm]

43. D-fructose transport via PEP:Pyr PTS
   D-Fructose [extracellular] + Phosphoenolpyruvate [cytoplasm] => D-Fructose 1-phosphate [cytoplasm] + Pyruvate [cytoplasm]
   Genes: (GEQ_RS0104520 or GEQ_RS0110700) and (GEQ_RS0110700 or GEQ_RS0104515) and GEQ_RS0110040 and (GEQ_RS0110700 or GEQ_RS0104515) and unknown gene

44. Galactitol transport via PEP:Pyr PTS
   galactitol [extracellular] + Phosphoenolpyruvate [cytoplasm] => Galactitol 1-phosphate [cytoplasm] + Pyruvate [cytoplasm]
   Genes: GEQ_RS0110040 and unknown genes

45. D-galactose transport via ABC system, EC 3.6.3.17
   ATP [cytoplasm] + D-Galactose [extracellular] + H2O [cytoplasm] => ADP [cytoplasm] + D-Galactose [cytoplasm] + H+ [cytoplasm] + phosphate [cytoplasm]

46. D-glucosamine transport via PEP:Pyr PTS
   D-Glucosamine [extracellular] + Phosphoenolpyruvate [cytoplasm] => D-Glucosamine 6-phosphate [cytoplasm] + Pyruvate [cytoplasm]
   Genes: unknown gene and GEQ_RS0110040

47. gbbtn[c] ABC transport
   ATP [cytoplasm] + gamma-butyrobetaine [extracellular] + H2O [cytoplasm] => ADP [cytoplasm] + gamma-butyrobetaine [cytoplasm] + H+ [cytoplasm] + phosphate [cytoplasm]
   Genes: GEQ_RS0105400 and GEQ_RS0105400 and GEQ_RS0105405

48. D-gluconate transport via proton symport, reversible
   D-gluconate [extracellular] + H+ [extracellular] <=> D-gluconate [cytoplasm] + H+ [cytoplasm]
   Genes: GEQ_RS0106720

49. D-glucose transport via ABC system, EC 3.6.3.17
   ATP [cytoplasm] + D-glucose [extracellular] + H2O [cytoplasm] => ADP [cytoplasm] + D-glucose [cytoplasm] + H+ [cytoplasm] + phosphate [cytoplasm]
   Genes: GEQ_RS0103290

50. D-glucose transport via PEP:Pyr PTS
   D-glucose [extracellular] + Phosphoenolpyruvate [cytoplasm] => D-Glucose 6-phosphate [cytoplasm] + Pyruvate [cytoplasm]
   Genes: unknown genes and GEQ_RS0110040 and unknown gene) or (GEQ_RS0100325 and GEQ_RS0100325)

51. 4-aminobutyrate/glutamate antiport
   4-Aminobutanoate [cytoplasm] + L-glutamate [extracellular] <=> 4-Aminobutanoate [extracellular] + L-glutamate [cytoplasm]
   Genes: GEQ_RS0108205

52. Glycyl-L-asparagine transport via ABC system
   ATP [cytoplasm] + Glycyl-L-asparagine [extracellular] + H2O [cytoplasm] => ADP [cytoplasm] + Glycyl-L-asparagine [cytoplasm] + H+ [cytoplasm] + phosphate [cytoplasm]
   Genes: GEQ_RS0109275 or GEQ_RS0109285 or GEQ_RS0109280 or GEQ_RS0109295

53. Glycyl-L-aspartate transport via ABC system
   ATP [cytoplasm] + Glycyl-L-aspartate [extracellular] + H2O [cytoplasm] => ADP [cytoplasm] + Glycyl-L-aspartate [cytoplasm] + H+ [cytoplasm] + phosphate [cytoplasm]
   Genes: GEQ_RS0109275 or GEQ_RS0109285 or GEQ_RS0109280 or GEQ_RS0109295

54. Glycine betaine transport via ABC system
   ATP [cytoplasm] + glycine betaine [extracellular] + H2O [cytoplasm] => ADP [cytoplasm] + glycine betaine [cytoplasm] + H+ [cytoplasm] + phosphate [cytoplasm]
   Genes: (GEQ_RS0105405 and GEQ_RS0105400 and GEQ_RS0105400) or GEQ_RS0101250 or GEQ_RS0101245 or GEQ_RS0105405

55. Gly-Cys ABC transporter
   ATP [cytoplasm] + Gly-Cys [extracellular] + H2O [cytoplasm] => ADP [cytoplasm] + Gly-Cys [cytoplasm] + H+ [cytoplasm] + phosphate [cytoplasm]
   Genes: GEQ_RS0109275 or GEQ_RS0109285 or GEQ_RS0109280 or GEQ_RS0109295

56. Glycerol Transport via Channel
   Glycerol [cytoplasm] <=> Glycerol [extracellular]
   Genes: GEQ_RS0104510

57. Glycyl-L-glutamine transport via ABC system
   ATP [cytoplasm] + Glycyl-L-glutamine [extracellular] + H2O [cytoplasm] => ADP [cytoplasm] + Glycyl-L-glutamine [cytoplasm] + H+ [cytoplasm] + phosphate [cytoplasm]
   Genes: GEQ_RS0109275 or GEQ_RS0109285 or GEQ_RS0109280 or GEQ_RS0109295

58. Glycyl-L-glutamate transport via ABC system
   ATP [cytoplasm] + Glycyl-L-glutamate [extracellular] + H2O [cytoplasm] => ADP [cytoplasm] + Glycyl-L-glutamate [cytoplasm] + H+ [cytoplasm] + phosphate [cytoplasm]
   Genes: GEQ_RS0109275 or GEQ_RS0109285 or GEQ_RS0109280 or GEQ_RS0109295

59. Transport of Glycylleucine by the Apical Pept1 Amino Acid Transporters
   Glycylleucine [extracellular] + H+ [extracellular] => Glycylleucine [cytoplasm] + H+ [cytoplasm]
   Genes: GEQ_RS0109275 or GEQ_RS0109285 or GEQ_RS0109280 or GEQ_RS0109295

60. Glycyl-L-methionine transport via ABC system
   ATP [cytoplasm] + Glycyl-L-methionine [extracellular] + H2O [cytoplasm] => ADP [cytoplasm] + Glycyl-L-methionine [cytoplasm] + H+ [cytoplasm] + phosphate [cytoplasm]
   Genes: GEQ_RS0109275 or GEQ_RS0109285 or GEQ_RS0109280 or GEQ_RS0109295

61. Glycyl-L-phenylalanine transport via ABC system
   ATP [cytoplasm] + Glycylphenylalanine [extracellular] + H2O [cytoplasm] => ADP [cytoplasm] + Glycylphenylalanine [cytoplasm] + H+ [cytoplasm] + phosphate [cytoplasm]
   Genes: GEQ_RS0109275 or GEQ_RS0109285 or GEQ_RS0109280 or GEQ_RS0109295

62. Glycyl-L-proline transport via ABC system
   ATP [cytoplasm] + Glycylproline [extracellular] + H2O [cytoplasm] => ADP [cytoplasm] + Glycylproline [cytoplasm] + H+ [cytoplasm] + phosphate [cytoplasm]
   Genes: GEQ_RS0109275 or GEQ_RS0109285 or GEQ_RS0109280 or GEQ_RS0109295

63. Glycyl-L-tyrosine transport via ABC system
   ATP [cytoplasm] + Glycyl-L-tyrosine [extracellular] + H2O [cytoplasm] => ADP [cytoplasm] + Glycyl-L-tyrosine [cytoplasm] + H+ [cytoplasm] + phosphate [cytoplasm]
   Genes: GEQ_RS0109275 or GEQ_RS0109285 or GEQ_RS0109280 or GEQ_RS0109295

64. Glycine Reversible Transport via Proton Symport
   Glycine [extracellular] + H+ [extracellular] <=> Glycine [cytoplasm] + H+ [cytoplasm]
   Genes: 1017266.3.304_7.peg or 1017266.3.804_7.peg

65. H2O Transport via Diffusion
   H2O [extracellular] <=> H2O [cytoplasm]

66. Bicarbonate ABC transporter
   ATP [cytoplasm] + H2O [cytoplasm] + Bicarbonate [extracellular] => ADP [cytoplasm] + H+ [cytoplasm] + Bicarbonate [cytoplasm] + phosphate [cytoplasm]

67. Heme transport via ABC system, EC 3.6.3.41
   ATP [cytoplasm] + H2O [cytoplasm] + Protoheme [extracellular] => ADP [cytoplasm] + H+ [cytoplasm] + Protoheme [cytoplasm] + phosphate [cytoplasm]

68. Mercury (Hg+2) ABC transporter
   ATP [cytoplasm] + H2O [cytoplasm] + Hg2+ [cytoplasm] => ADP [cytoplasm] + H+ [cytoplasm] + Hg2+ [extracellular] + phosphate [cytoplasm]
   Genes: GEQ_RS0106805 or GEQ_RS0105505 or GEQ_RS0100055 or GEQ_RS0110105

69. Transport of L-Histidine by Y+ Transporter
   L-histidine [cytoplasm] <=> L-histidine [extracellular]
   Genes: 1017266.3.1742_16.peg

70. Hypoxanthine Transport
   Hypoxanthine [extracellular] <=> Hypoxanthine [cytoplasm]
   Genes: GEQ_RS0110885

71. L-isoleucine reversible transport via proton symport
   H+ [extracellular] + L-isoleucine [extracellular] <=> H+ [cytoplasm] + L-isoleucine [cytoplasm]

72. lactose transport via ABC system (import)
   ATP [cytoplasm] + H2O [cytoplasm] + Lactose [extracellular] => ADP [cytoplasm] + H+ [cytoplasm] + Lactose [cytoplasm] + phosphate [cytoplasm]

73. L-leucine reversible transport via proton symport
   H+ [extracellular] + L-leucine [extracellular] <=> H+ [cytoplasm] + L-leucine [cytoplasm]

74. L-lysine reversible transport via proton symport
   H+ [extracellular] + L-lysine [extracellular] <=> H+ [cytoplasm] + L-lysine [cytoplasm]
   Genes: 1017266.3.2029_23_24.peg or 1017266.3.2029_23_24.peg or 1017266.3.2030_25.peg or 1017266.3.2035_23_24.peg or 1017266.3.2035_23_24.peg

75. L-Lactate Reversible Transport via Proton Symport
   H+ [extracellular] + L-lactate [extracellular] <=> H+ [cytoplasm] + L-lactate [cytoplasm]

76. maltohexaose transport via ABC system
   ATP [cytoplasm] + H2O [cytoplasm] + Maltohexaose [extracellular] => ADP [cytoplasm] + H+ [cytoplasm] + Maltohexaose [cytoplasm] + phosphate [cytoplasm]
   Genes: GEQ_RS0111055 or GEQ_RS0111050 or GEQ_RS0111060

77. Maltotriose transport via ABC system, EC 3.6.3
   ATP [cytoplasm] + H2O [cytoplasm] + maltotriose [extracellular] => ADP [cytoplasm] + H+ [cytoplasm] + maltotriose [cytoplasm] + phosphate [cytoplasm]
   Genes: GEQ_RS0111050 and unknown gene and GEQ_RS0111055 and GEQ_RS0111060

78. maltose transport via ABC system, EC 3.6.3.19
   ATP [cytoplasm] + H2O [cytoplasm] + Maltose [extracellular] => ADP [cytoplasm] + H+ [cytoplasm] + Maltose [cytoplasm] + phosphate [cytoplasm]
   Genes: GEQ_RS0103290 or (GEQ_RS0111050 and GEQ_RS0111060 and GEQ_RS0111055)

79. maltose transport via PEP:Pyr PTS
   Maltose [extracellular] + Phosphoenolpyruvate [cytoplasm] => Maltose 6-phosphate [cytoplasm] + Pyruvate [cytoplasm]
   Genes: GEQ_RS0100325 and GEQ_RS0100325 and GEQ_RS0110040 and unknown gene

80. mannose transport via ABC transporter
   ATP [cytoplasm] + H2O [cytoplasm] + D-Mannose [extracellular] => ADP [cytoplasm] + H+ [cytoplasm] + D-Mannose [cytoplasm] + phosphate [cytoplasm]

81. D-mannose transport via PEP:Pyr PTS
   D-Mannose [extracellular] + Phosphoenolpyruvate [cytoplasm] => D-Mannose 6-phosphate [cytoplasm] + Pyruvate [cytoplasm]
   Genes: GEQ_RS0110995 or (GEQ_RS0111005 and (GEQ_RS0111005 or GEQ_RS0107355) and GEQ_RS0110040 and (GEQ_RS0111000 or GEQ_RS0107665) and unknown gene)

82. L-methionyl-L-alanine transport via ABC system
   ATP [cytoplasm] + H2O [cytoplasm] + L-methionyl-L-alanine [extracellular] => ADP [cytoplasm] + H+ [cytoplasm] + L-methionyl-L-alanine [cytoplasm] + phosphate [cytoplasm]
   Genes: GEQ_RS0109275 or GEQ_RS0109285 or GEQ_RS0109280 or GEQ_RS0109295

83. D-methionine transport via ABC system
   ATP [cytoplasm] + H2O [cytoplasm] + D-Methionine [extracellular] => ADP [cytoplasm] + H+ [cytoplasm] + D-Methionine [cytoplasm] + phosphate [cytoplasm]
   Genes: unknown gene and GEQ_RS0109360 and GEQ_RS0109370

84. L-methionine S-oxide transport via ABC system
   ATP [cytoplasm] + H2O [cytoplasm] + L-Methionine Sulfoxide [extracellular] => ADP [cytoplasm] + H+ [cytoplasm] + L-Methionine Sulfoxide [cytoplasm] + phosphate [cytoplasm]
   Genes: GEQ_RS0109370 and GEQ_RS0109360 and unknown gene

85. L-methionine R-oxide transport via ABC system
   ATP [cytoplasm] + H2O [cytoplasm] + L-methionine-R-sulfoxide [extracellular] => ADP [cytoplasm] + H+ [cytoplasm] + L-methionine-R-sulfoxide [cytoplasm] + phosphate [cytoplasm]
   Genes: unknown gene and GEQ_RS0109370 and GEQ_RS0109360

86. L-methionine transport via ABC system
   ATP [cytoplasm] + H2O [cytoplasm] + L-methionine [extracellular] => ADP [cytoplasm] + H+ [cytoplasm] + L-methionine [cytoplasm] + phosphate [cytoplasm]
   Genes: 1017266.3.1771_24.peg or 1017266.3.1772_23.peg or 1017266.3.1773_25.peg

87. mannitol transport via PEP:Pyr PTS
   D-Mannitol [extracellular] + Phosphoenolpyruvate [cytoplasm] => D-Mannitol 1-phosphate [cytoplasm] + Pyruvate [cytoplasm]
   Genes: GEQ_RS0104740 and GEQ_RS0104730 and GEQ_RS0110040 and GEQ_RS0104730 and unknown gene

88. manganese transport via ABC system, EC 3.6.3.35
   ATP [cytoplasm] + H2O [cytoplasm] + Mn2+ [extracellular] => ADP [cytoplasm] + H+ [cytoplasm] + Mn2+ [cytoplasm] + phosphate [cytoplasm]
   Genes: GEQ_RS0107880 and unknown gene and GEQ_RS0107885 and GEQ_RS0107890

89. manganese transport in via proton symport
   H+ [extracellular] + Mn2+ [extracellular] => H+ [cytoplasm] + Mn2+ [cytoplasm]
   Genes: GEQ_RS0105155

90. Nicotinic acid transport in via ABC transporter
   ATP [cytoplasm] + H2O [cytoplasm] + Nicotinate [extracellular] => ADP [cytoplasm] + H+ [cytoplasm] + Nicotinate [cytoplasm] + phosphate [cytoplasm]
   Genes: 1017266.3.165.peg

91. Sodium Proton Antiporter (H:Na Is 1:1)
   H+ [extracellular] + Sodium [cytoplasm] <=> H+ [cytoplasm] + Sodium [extracellular]
   Genes: GEQ_RS0102080 or GEQ_RS0105140 or GEQ_RS0104995 or GEQ_RS0109120 or (WP_019299447.1 and (GEQ_RS0104995 or GEQ_RS0105140 or GEQ_RS0102080 or GEQ_RS0109120))

92. Transport of Ammonium ion, EC 3.2.1.18
   Ammonium [extracellular] <=> Ammonium [cytoplasm]

93. NMN permease
   NMN [extracellular] => NMN [cytoplasm]
   Genes: 1017266.3.24_8.peg

94. O2 transport in via diffusion
   O2 [extracellular] => O2 [cytoplasm]

95. Lead (Pb+2) ABC transporter
   ATP [cytoplasm] + H2O [cytoplasm] + Lead [cytoplasm] => ADP [cytoplasm] + H+ [cytoplasm] + Lead [extracellular] + phosphate [cytoplasm]
   Genes: GEQ_RS0106805 or GEQ_RS0105505 or GEQ_RS0100055 or GEQ_RS0110105

96. L-phenylalanine reversible transport via proton symport
   H+ [extracellular] + L-phenylalanine [extracellular] <=> H+ [cytoplasm] + L-phenylalanine [cytoplasm]

97. phosphate transport via ABC system, EC 3.6.3.27
   ATP [cytoplasm] + H2O [cytoplasm] + phosphate [extracellular] => ADP [cytoplasm] + H+ [cytoplasm] + 2 phosphate [cytoplasm]
   Genes: GEQ_RS0110955 and (GEQ_RS0110945 or GEQ_RS0110950) and GEQ_RS0110960 and (GEQ_RS0110970 or GEQ_RS0110965)

98. PIt7ir
   3 Sodium [extracellular] + phosphate [extracellular] => 3 Sodium [cytoplasm] + phosphate [cytoplasm]
   Genes: GEQ_RS0109550

99. Pantothenate transport via ECF transporter
   ATP [cytoplasm] + H2O [cytoplasm] + (R)-Pantothenate [extracellular] => ADP [cytoplasm] + H+ [cytoplasm] + phosphate [cytoplasm] + (R)-Pantothenate [cytoplasm]
   Genes: 1017266.3.1595.peg

100. L-proline transport via ABC system
   ATP [cytoplasm] + H2O [cytoplasm] + L-proline [extracellular] => ADP [cytoplasm] + H+ [cytoplasm] + phosphate [cytoplasm] + L-proline [cytoplasm]
   Genes: GEQ_RS0101250 or GEQ_RS0101245

101. Putrescine-ABC transport, EC 3.6.3.31
   ATP [cytoplasm] + H2O [cytoplasm] + Putrescine [extracellular] => ADP [cytoplasm] + H+ [cytoplasm] + phosphate [cytoplasm] + Putrescine [cytoplasm]
   Genes: unknown gene and GEQ_RS0104815 and GEQ_RS0104820 and GEQ_RS0104810 and GEQ_RS0104805 and unknown genes

102. Pyridoxine transport via ECF transporter
   ATP [cytoplasm] + H2O [cytoplasm] + Pyridoxine [extracellular] => ADP [cytoplasm] + H+ [cytoplasm] + phosphate [cytoplasm] + Pyridoxine [cytoplasm]
   Genes: 1017266.3.602_18.peg

103. Ubiquinone-8 uptake via ABC transporter
   ATP [cytoplasm] + H2O [cytoplasm] + Ubiquinone-8 [extracellular] => ADP [cytoplasm] + H+ [cytoplasm] + phosphate [cytoplasm] + Ubiquinone-8 [cytoplasm]

104. riboflavin transport in via proton symport reversible
   H+ [extracellular] + Riboflavin [extracellular] <=> H+ [cytoplasm] + Riboflavin [cytoplasm]
   Genes: GEQ_RS0105000

105. Riboflavin Transport (ATP Dependent)
   ATP [cytoplasm] + H2O [cytoplasm] + Riboflavin [extracellular] => ADP [cytoplasm] + H+ [cytoplasm] + phosphate [cytoplasm] + Riboflavin [cytoplasm]
   Genes: 1017266.3.947.peg

106. salicin transport via PEP:Pyr PTS
   Phosphoenolpyruvate [cytoplasm] + Salicin [extracellular] => Pyruvate [cytoplasm] + Salicin 6-phosphate [cytoplasm]
   Genes: GEQ_RS0102145 and GEQ_RS0102145 and unknown gene and GEQ_RS0102145 and GEQ_RS0110040

107. D sorbitol transport via PEPPyr PTS
   Phosphoenolpyruvate [cytoplasm] + D-glucitol [extracellular] => Pyruvate [cytoplasm] + D-Sorbitol 6-phosphate [cytoplasm]
   Genes: GEQ_RS0110040 and unknown genes

108. L-serine reversible transport via proton symport
   H+ [extracellular] + L-serine [extracellular] <=> H+ [cytoplasm] + L-serine [cytoplasm]
   Genes: GEQ_RS0104295

109. Siroheme transport via ABC system
   ATP [cytoplasm] + H2O [cytoplasm] + Siroheme [extracellular] => ADP [cytoplasm] + H+ [cytoplasm] + phosphate [cytoplasm] + Siroheme [cytoplasm]

110. sulfate transport in via proton symport
   H+ [extracellular] + sulfate [extracellular] <=> H+ [cytoplasm] + sulfate [cytoplasm]
   Genes: GEQ_RS0108145

111. spermidine transport via ABC system, EC 3.6.3.31
   ATP [cytoplasm] + H2O [cytoplasm] + Spermidine [extracellular] => ADP [cytoplasm] + H+ [cytoplasm] + phosphate [cytoplasm] + Spermidine [cytoplasm]
   Genes: unknown gene and GEQ_RS0104815 and GEQ_RS0104820 and unknown gene and GEQ_RS0104805 and GEQ_RS0104810 and unknown gene

112. succinate transport via proton symport
   H+ [extracellular] + Succinate [extracellular] <=> H+ [cytoplasm] + Succinate [cytoplasm]

113. sucrose transport via PEP:Pyr PTS, EC 2.7.1.69
   Phosphoenolpyruvate [cytoplasm] + Sucrose [extracellular] => Pyruvate [cytoplasm] + Sucrose 6-phosphate [cytoplasm]
   Genes: GEQ_RS11295 and GEQ_RS0110040 and unknown gene and GEQ_RS11295

114. thiamine transport via ABC system
   ATP [cytoplasm] + H2O [cytoplasm] + Thiamin [extracellular] => ADP [cytoplasm] + H+ [cytoplasm] + phosphate [cytoplasm] + Thiamin [cytoplasm]
   Genes: 1017266.3.300.peg

115. L-threonine reversible transport via proton symport
   H+ [extracellular] + L-threonine [extracellular] <=> H+ [cytoplasm] + L-threonine [cytoplasm]

116. trehalose transport via PEP:Pyr PTS, EC 2.7.1.69
   Phosphoenolpyruvate [cytoplasm] + Trehalose [extracellular] => Pyruvate [cytoplasm] + alpha,alpha-Trehalose 6-phosphate [cytoplasm]
   Genes: GEQ_RS0106330 and GEQ_RS0106330 and GEQ_RS0110040 and unknown gene

117. L-tryptophan reversible transport via proton symport
   H+ [extracellular] + L-tryptophan [extracellular] <=> H+ [cytoplasm] + L-tryptophan [cytoplasm]

118. uracil transport in via proton symport
   H+ [extracellular] + uracil [extracellular] => H+ [cytoplasm] + uracil [cytoplasm]
   Genes: GEQ_RS0106705

119. L-valine reversible transport via proton symport
   H+ [extracellular] + L-valine [extracellular] <=> H+ [cytoplasm] + L-valine [cytoplasm]

120. xanthine transport in via proton symport
   H+ [extracellular] + Xanthine [extracellular] => H+ [cytoplasm] + Xanthine [cytoplasm]
   Genes: WP_004257087.1 or GEQ_RS0105815

121. zinc transport via ABC system, EC 3.6.3.5
   ATP [cytoplasm] + H2O [cytoplasm] + Zinc [extracellular] => ADP [cytoplasm] + H+ [cytoplasm] + phosphate [cytoplasm] + Zinc [cytoplasm]
   Genes: GEQ_RS0109475 and GEQ_RS0109665 and GEQ_RS0109470

122. Major Facilitator(MFS) TCDB:2.A.1.14.6
   Chloride [extracellular] <=> Chloride [cytoplasm]
   Genes: GEQ_RS0104490

123. 7-Aminoclonazepam transport, reversible, hypothetical reaction
   7-Aminoclonazepam [extracellular] <=> 7-Aminoclonazepam [cytoplasm]

124. 7-Amino Nitrozepam transport, reversible, hypothetical reaction
   7-Amino Nitrozepam [extracellular] <=> 7-Amino Nitrozepam [cytoplasm]

125. Chloramphenicol transport, reversible, hypothetical reaction
   Chloramphenicol [extracellular] <=> Chloramphenicol [cytoplasm]

126. Clonazepam transport, reversible, hypothetical reaction
   Clonazepam [extracellular] <=> Clonazepam [cytoplasm]

127. Nitrosochloramphenicol transport, reversible, hypothetical reaction
   Nitrosochloramphenicol [extracellular] <=> Nitrosochloramphenicol [cytoplasm]

128. Nitrazepam transport, reversible, hypothetical reaction
   Nitrazepam, Benzalin, Neozepam [extracellular] <=> Nitrazepam, Benzalin, Neozepam [cytoplasm]

129. Copper transport via ABC system, EC 3.6.3.4
   ATP [cytoplasm] + Cu2+ [extracellular] + H2O [cytoplasm] => ADP [cytoplasm] + Cu2+ [cytoplasm] + H+ [cytoplasm] + phosphate [cytoplasm]
   Genes: GEQ_RS0105505 or GEQ_RS0106805 or WP_019299321.1 or GEQ_RS0100055 or WP_019299459.1 or GEQ_RS0110105

130. Copper export via ATPase, EC 3.6.3, 3.6.3.4
   ATP [cytoplasm] + Cu2+ [cytoplasm] + H2O [cytoplasm] => ADP [cytoplasm] + Cu2+ [extracellular] + H+ [cytoplasm] + phosphate [cytoplasm]
   Genes: GEQ_RS0110105 or GEQ_RS0105505 or WP_019299321.1 or GEQ_RS0106805 or GEQ_RS0100055 or WP_019299459.1

131. Folate Transport by ABCa11
   ATP [cytoplasm] + Folate [cytoplasm] + H2O [cytoplasm] => ADP [cytoplasm] + Folate [extracellular] + H+ [cytoplasm] + phosphate [cytoplasm]
   Genes: 1017266.3.265_27.peg or 1017266.3.266_27.peg or 1017266.3.267_26.peg or 1017266.3.289_25.peg

132. Folate Transport via Proton Symport
   Folate [extracellular] + H+ [extracellular] <=> Folate [cytoplasm] + H+ [cytoplasm]

133. potassium transport via uniport reversible (facilitated diffusion)
   potassium [extracellular] <=> potassium [cytoplasm]

134. potassium proton antiporter irreversible
   H+ [extracellular] + potassium [cytoplasm] => H+ [cytoplasm] + potassium [extracellular]
   Genes: GEQ_RS0107050 or GEQ_RS0107045

135. magnesium transport via ABC system, EC 3.6.3.2
   ATP [cytoplasm] + H2O [cytoplasm] + magnesium [extracellular] => ADP [cytoplasm] + H+ [cytoplasm] + magnesium [cytoplasm] + phosphate [cytoplasm]

136. magnesium transport in/out via permease (no H+)
   magnesium [cytoplasm] <=> magnesium [extracellular]
   Genes: WP_004256347.1 or GEQ_RS0107770

137. D-ribose transport out via ABC system
   ATP [cytoplasm] + H2O [cytoplasm] + D-ribose [cytoplasm] => ADP [cytoplasm] + H+ [cytoplasm] + phosphate [cytoplasm] + D-ribose [extracellular]
   Genes: GEQ_RS0105260 and unknown genes

138. D-ribose transport via ABC system, EC 3.6.3.17
   ATP [cytoplasm] + H2O [cytoplasm] + D-ribose [extracellular] => ADP [cytoplasm] + H+ [cytoplasm] + phosphate [cytoplasm] + D-ribose [cytoplasm]
   Genes: unknown genes and GEQ_RS0105260